AGORA 1.03 Staphylococcus xylosus NJ: Lysine metabolism
Organism: Staphylococcus xylosus NJ
11 reactions and 8 genes.

- L-3-Aminobutyryl-CoA + H+ => crotonoyl-CoA(4-) + Ammonium in the cytosol. 3-aminobutyryl-CoA ammonia-lyase, encoded by g.31520.CDS.1137.
- N2-Acetyl-L-aminoadipyl-delta-phosphate + NADPH => N2-Acetyl-L-aminoadipate semialdehyde + NADP+ + phosphate in the cytosol. Lysine biosynthesis AAA pathway 2/AcetylCoA to Lysine, encoded by g.31520.CDS.2501.
- 2-Oxoglutarate + N6-Acetyl-LL-2,6-diaminoheptanedioate <=> N Acetyl L 2 amino 6 oxopimelate + L-glutamate(1-) in the cytosol. Acetyl-L,L-diaminopimelate aminotransferase, encoded by g.31520.CDS.2721.
- 2-Oxoglutarate + N-Succinyl-LL-2,6-diaminoheptanedioate <=> L-glutamate(1-) + N-Succinyl-2-L-amino-6-oxoheptanedioate in the cytosol. succinyldiaminopimelate transaminase (EC 2.6.1.17), encoded by g.31520.CDS.1590.
- H2O + N6-Acetyl-LL-2,6-diaminoheptanedioate => LL-2,6-Diaminoheptanedioate + acetate in the cytosol. N-acetyl-L,L-diaminopimelate deacetylase irreversible, encoded by g.31520.CDS.2130.
- LL-2,6-Diaminoheptanedioate <=> meso-2,6-Diaminoheptanedioate in the cytosol. diaminopimelate epimerase (EC 5.1.1.7), encoded by g.31520.CDS.2225.
- meso-2,6-Diaminoheptanedioate + H+ => CO2 + L-lysinium(1+) in the cytosol. diaminopimelate decarboxylase (EC 4.1.1.20), encoded by g.31520.CDS.2020.
- H+ + L-lysinium(1+) => 1,5-Diaminopentane + CO2 in the cytosol. lysine decarboxylase (EC 4.1.1.18), encoded by g.31520.CDS.113.
- L-Aspartate 4-semialdehyde + pyruvate => 2,3-Dihydrodipicolinate + 2 H2O + H+ in the cytosol. dihydrodipicolinate synthase, no gene assigned.
- 2,3-Dihydrodipicolinate + H+ + NADPH => NADP+ + 2,3,4,5-Tetrahydrodipicolinate in the cytosol. dihydrodipicolinate reductase (NADPH) (EC 1.3.1.26), no gene assigned.
- L-2-Amino-6-oxopimelate => H2O + H+ + 2,3,4,5-Tetrahydrodipicolinate in the cytosol. L-2-Amino-6-oxopimelate conversion to 2,3,4,5-Tetrahydrodipicolinate (spontaneous), encoded by unknown gene.

Genes: g.31520.CDS.1137, g.31520.CDS.2501, g.31520.CDS.2721, g.31520.CDS.2130, g.31520.CDS.2020, g.31520.CDS.2225, g.31520.CDS.113, g.31520.CDS.1590